One subsystem of AGORA2 Escherichia coli NE098, a genome-scale metabolic model of Escherichia coli NE098, version 2.01: 18 reactions and 25 genes.

1. 5-Hydroxy-L-Tryptophan Decarboxy-Lyase, EC 4.1.1.28
   5-hydroxy-L-tryptophan + H+ → CO2 + Serotonin  (cytosol)
   Genes: BC02_RS25825 or WP_001005582.1
   MetaNetX MNXR95078

2. 5-Hydroxykynurenamine Decarboxy-Lyase, EC 4.1.1.28
   5-hydroxykynurenine + H+ → 5-Hydroxykynurenamine + CO2  (cytosol)
   Genes: BC02_RS25825 or WP_001005582.1
   MetaNetX MNXR279

3. Acetyl Coenzyme A C-Acetyltransferase, EC 2.3.1.9
   2 Acetyl-CoA ⇌ Acetoacetyl-CoA + CoA  (cytosol)
   Genes: (BC02_RS25190 or BC02_RS16740) or (BC02_RS16740 or BC02_RS25190 or WP_000656027.1 or BC02_RS19565)
   Rhea 21039; KEGG R00238; MetaNetX MNXR95194

4. anthranilate synthase, EC 4.1.3.27
   chorismate + L-glutamine → anthranilate + L-glutamate + H+ + Pyruvate  (cytosol)
   Genes: 1005486.3.1883_2_5.peg or 1005486.3.1884_1.peg
   MetaNetX MNXR32743

5. anthranilate phosphoribosyltransferase, EC 2.4.2.18
   anthranilate + 5-Phospho-alpha-D-ribose 1-diphosphate → Diphosphate + N-(5-Phospho-D-ribosyl)anthranilate  (cytosol)
   Genes: 1005486.3.1883_2_5.peg
   MetaNetX MNXR68365

6. phosphoribosylanthranilate isomerase, EC 5.3.1.24
   N-(5-Phospho-D-ribosyl)anthranilate ⇌ 1-(2-Carboxyphenylamino)-1-deoxy-D-ribulose 5-phosphate  (cytosol)
   Genes: 1005486.3.1882_9_6.peg
   MetaNetX MNXR4422

7. indole-3-glycerol-phosphate synthase, EC 4.1.1.48
   1-(2-Carboxyphenylamino)-1-deoxy-D-ribulose 5-phosphate + H+ → C-(3-Indolyl)-glycerol 3-phosphate + CO2 + H2O  (cytosol)
   Genes: 1005486.3.1882_9_6.peg
   MetaNetX MNXR3091

8. tryptophan synthase (indoleglycerol phosphate), EC 4.2.1.20
   C-(3-Indolyl)-glycerol 3-phosphate + L-serine → Glyceraldehyde 3-phosphate + H2O + L-tryptophan  (cytosol)
   Genes: 1005486.3.1880_10.peg or 1005486.3.1881_11.peg
   MetaNetX MNXR7565

9. (1S,2R)-1-C-(indol-3-yl)glycerol 3-phosphate, EC 4.2.1.20
   C-(3-Indolyl)-glycerol 3-phosphate ⇌ Glyceraldehyde 3-phosphate + Indole  (cytosol)
   Genes: (BC02_RS10180 and BC02_RS10175) or BC02_RS02920
   MetaNetX MNXR9546

10. tryptophan synthase (indole), EC 4.2.1.122, 4.2.1.20
   Indole + L-serine → H2O + L-tryptophan  (cytosol)
   Genes: (BC02_RS10175 and BC02_RS10180) or BC02_RS02920

11. L-Tryptophan Decarboxy-Lyase, EC 4.1.1.28
   H+ + L-tryptophan → CO2 + Tryptamine  (cytosol)
   Genes: WP_001005582.1 or BC02_RS25825
   Rhea 30342; KEGG R00685; MetaNetX MNXR101250

12. Tryptophan 2-monooxygenase, EC 1.13.12.3
   O2 + L-tryptophan → CO2 + H2O + Indole-3-acetamide  (cytosol)
   MetaNetX MNXR7538

13. Tryptophanase (L-tryptophan) irreversible
   H2O + L-tryptophan → Indole + Ammonium + Pyruvate  (cytosol)

14. anthranilate synthase 2, EC 4.1.3.27
   chorismate + Ammonium → anthranilate + H2O + H+ + Pyruvate  (cytosol)
   Genes: (BC02_RS10190 and BC02_RS10195) or (BC02_RS02730 or WP_000052201.1)
   MetaNetX MNXR81688

15. 5-(2-Formylethyl)-4,6-dihydroxypicolinate: NADP+ Oxidoreductase
   5-(beta-Formylethyl)-4,6-dihydroxypicolinate + H2O + NADP+ ⇌ 5-(beta-Carboxyethyl)-4,6-dihydroxypicolinate + 2 H+ + NADPH  (cytosol)
   Genes: WP_000799956.1 or BC02_RS22580

16. 5-(2-Formylethyl)-4,6-dihydroxypicolinate: NAD+ Oxidoreductase
   5-(beta-Formylethyl)-4,6-dihydroxypicolinate + H2O + NAD+ ⇌ 5-(beta-Carboxyethyl)-4,6-dihydroxypicolinate + 2 H+ + NADH  (cytosol)
   Genes: BC02_RS22580 or WP_000799956.1

17. Catalase, EC 1.11.1.6
   2 3-hydroxyanthranilate + 4 O2 → Cinnavalininate + 2 Hydrogen peroxide + 4 H+ + 2 superoxide  (cytosol)
   Genes: BC02_RS02170 or BC02_RS13030 or BC02_RS25755 or WP_000488340.1
   KEGG R02670

18. Picolinic Acid Decarboxylase, EC 4.1.1.45
   cis,cis-2-amino-3-(3-oxoprop-1-enyl)but-2-enedioate + H+ → 2-aminomuconate 6-semialdehyde(1-) + CO2  (cytosol)
   Genes: WP_001301499.1
   Rhea 16560; KEGG R04323; MetaNetX MNXR102410

Genes: BC02_RS25825, WP_001005582.1, BC02_RS25190, BC02_RS16740, WP_000656027.1, BC02_RS19565, 1005486.3.1883_2_5.peg, 1005486.3.1884_1.peg, BC02_RS10190, BC02_RS10195, BC02_RS02730, WP_000052201.1, WP_000799956.1, BC02_RS22580, BC02_RS02170, BC02_RS13030, BC02_RS25755, WP_000488340.1, 1005486.3.1882_9_6.peg, WP_001301499.1, 1005486.3.1880_10.peg, 1005486.3.1881_11.peg, BC02_RS10175, BC02_RS10180, BC02_RS02920

Subsystem: Tryptophan metabolism